Purine and Pyrimidine Biosynthesis in an organism or community that the file does not name
Subsystem of ModelinRefCondition_4hpro_LT (SystemsBioinformatics/cbmpy), a genome-scale metabolic model of an organism or community that the file does not name. It holds 17 reactions.
The model file names no subsystems; reactions are grouped by the subsystem or pathway that their identifiers have in BiGG, VMH, KEGG or MetaCyc, so a group may be only a fragment of its pathway.

1. CTP synthase (glutamine), EC 6.3.4.2
   ATP + H2O + L-Glutamine + UTP => ADP + 2 H+ + Phosphate + L-Glutamate + CTP  (cytosol)

2. aspartate carbamoyltransferase, EC 2.1.3.2
   L-Aspartate + Carbamoyl phosphate => H+ + Phosphate + N-Carbamoyl-L-aspartate  (cytosol)

3. dihydroorotase, EC 3.5.2.3
   H2O + (S)-Dihydroorotate <=> H+ + N-Carbamoyl-L-aspartate  (cytosol)

4. adenylosuccinate lyase, EC 4.3.2.2
   (S)-2-[5-Amino-1-(5-phospho-D-ribosyl)imidazole-4-carboxamido]succinate <=> 5-Amino-1-(5-Phospho-D-ribosyl)imidazole-4-carboxamide + Fumarate  (cytosol)

5. phosphoribosylaminoimidazolecarboxamide formyltransferase, EC 2.1.2.3
   5-Amino-1-(5-Phospho-D-ribosyl)imidazole-4-carboxamide + 10-Formyltetrahydrofolate <=> 5-Formamido-1-(5-phospho-D-ribosyl)imidazole-4-carboxamide + 5,6,7,8-Tetrahydrofolate  (cytosol)

6. IMP cyclohydrolase, EC 2.1.2.3, 3.5.4.10
   H2O + IMP <=> 5-Formamido-1-(5-phospho-D-ribosyl)imidazole-4-carboxamide  (cytosol)

7. phosphoribosylglycinamide formyltransferase, EC 2.1.2.2
   10-Formyltetrahydrofolate + N1-(5-Phospho-D-ribosyl)glycinamide <=> H+ + 5,6,7,8-Tetrahydrofolate + N2-Formyl-N1-(5-phospho-D-ribosyl)glycinamide  (cytosol)

8. phosphoribosylformylglycinamidine synthase, EC 6.3.5.3
   ATP + H2O + L-Glutamine + N2-Formyl-N1-(5-phospho-D-ribosyl)glycinamide => ADP + H+ + Phosphate + L-Glutamate + 2-(Formamido)-N1-(5-phospho-D-ribosyl)acetamidine  (cytosol)

9. phosphoribosylaminoimidazole synthase, EC 6.3.3.1
   ATP + 2-(Formamido)-N1-(5-phospho-D-ribosyl)acetamidine => ADP + 2 H+ + Phosphate + 5-amino-1-(5-phospho-D-ribosyl)imidazole  (cytosol)

10. adenylsuccinate lyase, EC 4.3.2.2
   N6-(1,2-Dicarboxyethyl)-AMP <=> AMP + Fumarate  (cytosol)

11. IMP dehydrogenase, EC 1.1.1.205
   Nicotinamide adenine dinucleotide + H2O + IMP => H+ + Nicotinamide adenine dinucleotide - reduced + Xanthosine 5'-phosphate  (cytosol)

12. GMP synthase, EC 6.3.5.2
   ATP + Ammonium + Xanthosine 5'-phosphate => 2 H+ + Diphosphate + AMP + GMP  (cytosol)

13. GMP synthase, EC 6.3.5.2
   ATP + H2O + L-Glutamine + Xanthosine 5'-phosphate => 2 H+ + Diphosphate + L-Glutamate + AMP + GMP  (cytosol)

14. adenylosuccinate synthase, EC 6.3.4.4
   GTP + L-Aspartate + IMP => 2 H+ + Phosphate + N6-(1,2-Dicarboxyethyl)-AMP + GDP  (cytosol)

15. orotidine-5'-phosphate decarboxylase, EC 4.1.1.23
   H+ + Orotidine 5'-phosphate => CO2 + UMP  (cytosol)

16. orotate phosphoribosyltransferase, EC 2.4.2.10
   Diphosphate + Orotidine 5'-phosphate <=> 5-Phospho-alpha-D-ribose 1-diphosphate + Orotate  (cytosol)

17. glutamine phosphoribosyldiphosphate amidotransferase, EC 2.4.2.14
   H2O + L-Glutamine + 5-Phospho-alpha-D-ribose 1-diphosphate => Diphosphate + L-Glutamate + 5-Phospho-beta-D-ribosylamine  (cytosol)